Cardiolipin Biosynthesis CL(i-13:0/a-15:0/17:0/i-24:0) (SMP0416860)

Organism: Mus musculus
Category: Metabolite Pathway / Metabolic

Description:
Cardiolipin (CL) is an important component of the inner mitochondrial membrane where it constitutes about 20% of the total lipid composition. It is essential for the optimal function of numerous enzymes that are involved in mitochondrial energy metabolism (Wikipedia). Cardiolipin biosynthesis occurs mainly in the mitochondria, but there also exists an alternative synthesis route for CDP-diacylglycerol that takes place in the endoplasmic reticulum. This second route may supplement this pathway. All membrane-localized enzymes are coloured dark green in the image. First, dihydroxyacetone phosphate (or glycerone phosphate) from glycolysis is used by the cytosolic enzyme glycerol-3-phosphate dehydrogenase [NAD(+)] to synthesize sn-glycerol 3-phosphate. Second, the mitochondrial outer membrane enzyme glycerol-3-phosphate acyltransferase esterifies an acyl-group to the sn-1 position of sn-glycerol 3-phosphate to form 1-acyl-sn-glycerol 3-phosphate (lysophosphatidic acid or LPA). Third, the enzyme 1-acyl-sn-glycerol-3-phosphate acyltransferase converts LPA into phosphatidic acid (PA or 1,2-diacyl-sn-glycerol 3-phosphate) by esterifying an acyl-group to the sn-2 position of the glycerol backbone. PA is then transferred to the inner mitochondrial membrane to continue cardiolipin synthesis. Fourth, magnesium-dependent phosphatidate cytidylyltransferase catalyzes the conversion of PA into CDP-diacylglycerol. Fifth, CDP-diacylglycerol--glycerol-3-phosphate 3-phosphatidyltransferase synthesizes phosphatidylglycerophosphate (PGP). Sixth, phosphatidylglycerophosphatase and protein-tyrosine phosphatase dephosphorylates PGP to form phosphatidylglycerol (PG). Last, cardiolipin synthase catalyzes the synthesis of cardiolipin by transferring a phosphatidyl group from a second CDP-diacylglycerol to PG. It requires a divalent metal cation cofactor.

References:
PMID 3027100, PMID 3755721, PMID 3015943, PMID 1721057, PMID 16682971, PMID 16141072